2_gapfilling_blastp (AuReMe/MeneVal): CMP-N-acetylneuraminate biosynthesis I (eukaryotes)
Organism: an organism or community that the file does not name
3 reactions and 4 genes.

1. ATP:N-acyl-D-mannosamine 6-phosphotransferase (NANK-RXN)
   N-Acetyl-D-mannosamine + ATP => H+ + N-acetyl-D-mannosamine 6-phosphate + ADP  (cytosol)
   Genes: c3638 and c3976

2. N-Acetylneuraminate 9-phosphate phosphohydrolase (RXN-9989)
   N-acetyl-β-neuraminate 9-phosphate + H2O => N-acetyl-β-neuraminate + phosphate  (cytosol)
   Genes: c3958

3. CTP:N-acylneuraminate cytidylyltransferase (RXN-9990)
   CTP + N-acetyl-β-neuraminate => CMP-N-acetyl-β-neuraminate + diphosphate  (cytosol)
   Genes: c3689

Genes: c3638, c3976, c3958, c3689